Path2Models BMID000000141966: Alanine, aspartate and glutamate metabolism
Organism: Methanotorris igneus (strain DSM 5666 / JCM 11834 / Kol 5)
20 reactions and 35 genes.
The model assigns no subsystems; reactions are grouped by the KEGG pathway of their KEGG reaction, so a group may be only a fragment of its pathway. Arrows are two-way because the pipeline did not curate directions.

1. 5-phosphoribosylamine:diphosphate phospho-alpha-D-ribosyltransferase (glutamate-amidating), EC 2.4.2.14
   H2O + L-glutamine zwitterion + 5-phosphoribosyl diphosphate ⇌ diphosphate(3-) + 5-phosphonato-D-ribosylaminium(1-) + L-glutamate  (intracellular)
   Genes: purF [Metig_0012] or MetaCyc_GIW6_12_MONOMER

2. hydrogen-carbonate:L-glutamine amido-ligase (ADP-forming, carbamate-phosphorylating), EC 6.3.5.5
   H2O + 2 ATP + L-glutamine zwitterion + bicarbonate ⇌ 2 H(+) + carbamoyl phosphate(2-) + 2 ADP + L-glutamate + phosphate  (intracellular)
   Genes: carB [Metig_0063] or carB [Metig_0065] or carA [Metig_0634] or MetaCyc_GIW6_63_MONOMER or MetaCyc_GIW6_65_MONOMER or MetaCyc_GIW6_639_MONOMER

3. carbamoyl-phosphate:L-aspartate carbamoyltransferase, EC 2.1.3.2
   H(+) + N-carbamoyl-L-aspartate(2-) + phosphate ⇌ carbamoyl phosphate(2-) + L-aspartate(1-)  (intracellular)
   Genes: pyrB [Metig_1424] or pyrI [Metig_1501] or MetaCyc_GIW6_1541_MONOMER or MetaCyc_GIW6_1464_MONOMER

4. IMP:L-aspartate ligase (GDP-forming), EC 6.3.4.4
   H(+) + IMP(2-) + L-aspartate(1-) + GTP ⇌ 2 H(+) + GDP(2-) + N(6)-(1,2-dicarboxylatoethyl)-AMP(4-) + phosphate  (intracellular)
   Genes: METIG_RS04195 [Metig_0850] or MetaCyc_GIW6_857_MONOMER

5. N6-(1,2-dicarboxyethyl)AMP AMP-lyase (fumarate-forming), EC 4.3.2.2
   AMP + fumarate(2-) ⇌ N(6)-(1,2-dicarboxylatoethyl)-AMP(4-)  (intracellular)
   Genes: purB [Metig_1348] or MetaCyc_GIW6_1378_MONOMER

6. L-aspartate:L-glutamine amido-ligase (AMP-forming), EC 6.3.5.4
   H2O + ATP + L-glutamine zwitterion + L-aspartate(1-) ⇌ H(+) + diphosphate(3-) + AMP + L-asparagine zwitterion + L-glutamate  (intracellular)
   Genes: asnB [Metig_0235] or asnB [Metig_1584] or MetaCyc_GIW6_235_MONOMER or MetaCyc_GIW6_1624_MONOMER

7. L-aspartate:ammonia ligase (AMP-forming), EC 6.3.1.1, 6.3.5.4
   H(+) + diphosphate(3-) + AMP + L-asparagine zwitterion ⇌ NH4(+) + ATP + L-aspartate(1-)  (intracellular)
   Genes: asnB [Metig_0235] or asnB [Metig_1584] or MetaCyc_GIW6_235_MONOMER or MetaCyc_GIW6_1624_MONOMER

8. L-Aspartate:2-oxoglutarate aminotransferase, EC 2.6.1.1
   oxaloacetate + L-glutamate ⇌ 2-oxoglutarate + L-aspartate(1-)  (intracellular)
   Genes: METIG_RS00220 [Metig_0044] or METIG_RS00675 [Metig_0137] or MetaCyc_GIW6_44_MONOMER or MetaCyc_GIW6_137_MONOMER or MetaCyc_GIW6_1823_MONOMER

9. L-glutamate:NAD+ oxidoreductase (transaminating), EC 1.4.1.14
   H(+) + NADH(2-) + 2-oxoglutarate + L-glutamine zwitterion ⇌ NAD(+) + 2 L-glutamate  (intracellular)
   Genes: METIG_RS00220 [Metig_0044] or METIG_RS00675 [Metig_0137] or asnB [Metig_0235] or asnB [Metig_1584]

10. L-Glutamate:ammonia ligase (ADP-forming), EC 6.3.1.2
   H(+) + L-glutamine zwitterion + ADP + phosphate ⇌ NH4(+) + ATP + L-glutamate  (intracellular)
   Genes: glnA [Metig_1372] or MetaCyc_GIW6_1404_MONOMER

11. L-glutamine:D-fructose-6-phosphate isomerase (deaminating), EC 2.6.1.16
   L-glutamine zwitterion + beta-D-fructofuranose 6-phosphate(2-) ⇌ 2-ammonio-2-deoxy-D-glucopyranose 6-phosphate(1-) + L-glutamate  (intracellular)
   Genes: glmS [Metig_1473] or MetaCyc_GIW6_1513_MONOMER

12. L-Glutamine amidohydrolase, EC 1.4.1.13, 1.4.7.1, 3.5.1.2, 3.5.1.38, 4.3.3.6, 6.3.5.4, 6.3.5.5
   H2O + L-glutamine zwitterion ⇌ NH4(+) + L-glutamate  (intracellular)
   Genes: glnA [Metig_1372] or MetaCyc_GIW6_1067_MONOMER or MetaCyc_GIW6_63_MONOMER or MetaCyc_GIW6_65_MONOMER or MetaCyc_GIW6_235_MONOMER or MetaCyc_GIW6_639_MONOMER or MetaCyc_GIW6_1056_MONOMER or MetaCyc_GIW6_1624_MONOMER

13. L-Glutamate:NADP+ oxidoreductase (transaminating), EC 1.4.1.13
   H(+) + 2-oxoglutarate + L-glutamine zwitterion + NADPH ⇌ NADP(+) + 2 L-glutamate  (intracellular)
   Genes: METIG_RS00220 [Metig_0044] or METIG_RS00675 [Metig_0137] or asnB [Metig_0235] or asnB [Metig_1584] or MetaCyc_GIW6_1056_MONOMER

14. L-glutamate:NAD+ oxidoreductase (deaminating), EC 1.4.1.2, 1.4.1.3, 1.4.1.4
   H2O + NAD(+) + L-glutamate ⇌ H(+) + NADH(2-) + NH4(+) + 2-oxoglutarate  (intracellular)
   Genes: METIG_RS00220 [Metig_0044] or METIG_RS00675 [Metig_0137]

15. L-Glutamate:NADP+ oxidoreductase (deaminating), EC 1.4.1.13, 1.4.1.2, 1.4.1.3, 1.4.1.4
   H2O + NADP(+) + L-glutamate ⇌ H(+) + NH4(+) + 2-oxoglutarate + NADPH  (intracellular)
   Genes: METIG_RS00220 [Metig_0044] or METIG_RS00675 [Metig_0137] or MetaCyc_GIW6_1056_MONOMER

16. L-Alanine:2-oxoglutarate aminotransferase, EC 2.6.1.2
   pyruvate + L-glutamate ⇌ 2-oxoglutarate + L-alanine zwitterion  (intracellular)
   Genes: METIG_RS00220 [Metig_0044] or METIG_RS00675 [Metig_0137]

17. L-Alanine:glyoxylate aminotransferase, EC 2.6.1.44
   pyruvate + glycine ⇌ L-alanine zwitterion + glyoxylate  (intracellular)
   Genes: MetaCyc_GIW6_685_MONOMER

18. L-Asparagine amidohydrolase, EC 3.5.1.1, 3.5.1.38, 3.5.5.4
   NH4(+) + L-aspartate(1-) ⇌ L-asparagine zwitterion + H2O  (intracellular)
   Genes: asnB [Metig_0235] or asnB [Metig_1584] or MetaCyc_GIW6_1687_MONOMER

19. L-Citrulline:L-aspartate ligase (AMP-forming), EC 6.3.4.5
   H(+) + diphosphate(3-) + AMP + (N(omega)-L-arginino)succinate(1-) ⇌ L-citrulline zwitterion + ATP + L-aspartate(1-)  (intracellular)
   Genes: METIG_RS05155 [Metig_1031] or MetaCyc_GIW6_1051_MONOMER

20. 2-(Nomega-L-arginino)succinate arginine-lyase (fumarate-forming), EC 4.3.2.1
   L-argininium(1+) + fumarate(2-) ⇌ (N(omega)-L-arginino)succinate(1-)  (intracellular)
   Genes: argH [Metig_1118] or MetaCyc_GIW6_1142_MONOMER

Genes: purF, MetaCyc_GIW6_12_MONOMER, purB, MetaCyc_GIW6_1378_MONOMER, METIG_RS04195, MetaCyc_GIW6_857_MONOMER, carB, carA, MetaCyc_GIW6_63_MONOMER, MetaCyc_GIW6_65_MONOMER, MetaCyc_GIW6_639_MONOMER, pyrB, pyrI, MetaCyc_GIW6_1541_MONOMER, MetaCyc_GIW6_1464_MONOMER, asnB, MetaCyc_GIW6_235_MONOMER, MetaCyc_GIW6_1624_MONOMER, METIG_RS00220, METIG_RS00675, MetaCyc_GIW6_44_MONOMER, MetaCyc_GIW6_137_MONOMER, MetaCyc_GIW6_1823_MONOMER, METIG_RS05155, MetaCyc_GIW6_1051_MONOMER, argH, MetaCyc_GIW6_1142_MONOMER, glnA, MetaCyc_GIW6_1404_MONOMER, glmS, MetaCyc_GIW6_1513_MONOMER, MetaCyc_GIW6_1067_MONOMER, MetaCyc_GIW6_1056_MONOMER, MetaCyc_GIW6_1687_MONOMER, MetaCyc_GIW6_685_MONOMER